Nicotinate and nicotinamide metabolism in Saccharomyces cerevisiae S288C
Subsystem of ecYeastGEM_Osm (SysBioChalmers/workshops), a genome-scale metabolic model of Saccharomyces cerevisiae S288C. It holds 55 reactions and 24 genes.

reaction | equation | compartment | EC | gene rule | PMID
arm_r_0076: 5'-nucleotidase (CMP) (arm) | CMP + H2O => pmet_r_0076 | cytoplasm | - | PHM8 [YER037W] or SDT1 [YGL224C] | -
r_0076No1: 5'-nucleotidase (CMP) (No1) | pmet_r_0076 + 3.3347e-07 prot_P40025 => cytidine + phosphate | cytoplasm | - | PHM8 [YER037W] | -
r_0076No2: 5'-nucleotidase (CMP) (No2) | pmet_r_0076 + 3.3347e-07 prot_P53078 => cytidine + phosphate | cytoplasm | - | SDT1 [YGL224C] | -
r_0077No1: 5'-nucleotidase (IMP) (No1) | H2O + IMP + 7.391e-07 prot_Q99312 => inosine + phosphate | cytoplasm | - | ISN1 [YOR155C] | -
r_0951No1: inosine phosphorylase (No1) | inosine + phosphate + 2.3343e-06 prot_Q05788 => alpha-D-ribose 1-phosphate(2-) + hypoxanthine | cytoplasm | - | PNP1 [YLR209C] | -
r_0949_REVNo1: guanosine phosphorylase (reversible) (No1) | alpha-D-ribose 1-phosphate(2-) + guanine + 1.7581e-06 prot_Q05788 => guanosine + phosphate | cytoplasm | - | PNP1 [YLR209C] | -
r_0949No1: guanosine phosphorylase (No1) | guanosine + phosphate + 4.7081e-06 prot_Q05788 => alpha-D-ribose 1-phosphate(2-) + guanine | cytoplasm | - | PNP1 [YLR209C] | -
r_0951_REVNo1: inosine phosphorylase (reversible) (No1) | alpha-D-ribose 1-phosphate(2-) + hypoxanthine + 2.1872e-06 prot_Q05788 => inosine + phosphate | cytoplasm | - | PNP1 [YLR209C] | -
arm_r_0078: 5'-nucleotidase (UMP) (arm) | H2O + UMP => pmet_r_0078 | cytoplasm | - | PHM8 [YER037W] or SDT1 [YGL224C] | -
r_0078No1: 5'-nucleotidase (UMP) (No1) | 3.3347e-07 prot_P40025 + pmet_r_0078 => phosphate + uridine | cytoplasm | - | PHM8 [YER037W] | -
r_4045No1: uridine hydrolase (No1) | H2O + uridine + 1.3889e-05 prot_Q04179 => D-ribose + uracil | cytoplasm | - | URH1 [YDR400W] | -
r_0078No2: 5'-nucleotidase (UMP) (No2) | 3.3347e-07 prot_P53078 + pmet_r_0078 => phosphate + uridine | cytoplasm | - | SDT1 [YGL224C] | -
r_0764No1: NAD diphosphatase (No1) | H2O [peroxisome] + NAD [peroxisome] + 0.11111 prot_P53164 [cytoplasm] => AMP [peroxisome] + 2 H+ [peroxisome] + NMN [peroxisome] | several | - | NPY1 [YGL067W] | -
arm_r_0765: NAD kinase (arm) | ATP + NAD => pmet_r_0765 | cytoplasm | - | YEF1 [YEL041W] or UTR1 [YJR049C] | -
r_0765No1: NAD kinase (No1) | pmet_r_0765 + 0.00033069 prot_P32622 => ADP + H+ + NADP(+) | cytoplasm | - | YEF1 [YEL041W] | -
r_1023No1: succinate-semialdehyde dehydrogenase (NADP) (No1) | H2O + NADP(+) + succinic semialdehyde + 1.2291e-05 prot_P38067 => 2 H+ + NADPH + succinate | cytoplasm | - | UGA2 [YBR006W] | -
r_0765No2: NAD kinase (No2) | pmet_r_0765 + 0.00010365 prot_P21373 => ADP + H+ + NADP(+) | cytoplasm | - | UTR1 [YJR049C] | -
arm_r_0766: NAD kinase (arm) | ATP + NAD => pmet_r_0766 | mitochondrion | - | YEF1 [YEL041W] or UTR1 [YJR049C] or POS5 [YPL188W] | -
r_0766No1: NAD kinase (No1) | 0.00033069 prot_P32622 [cytoplasm] + pmet_r_0766 [mitochondrion] => ADP [mitochondrion] + H+ [mitochondrion] + NADP(+) [mitochondrion] | several | - | YEF1 [YEL041W] | -
r_0766No2: NAD kinase (No2) | 0.00010365 prot_P21373 [cytoplasm] + pmet_r_0766 [mitochondrion] => ADP [mitochondrion] + H+ [mitochondrion] + NADP(+) [mitochondrion] | several | - | UTR1 [YJR049C] | -
r_0766No3: NAD kinase (No3) | pmet_r_0766 [mitochondrion] + 0.00033069 prot_Q06892 [cytoplasm] => ADP [mitochondrion] + H+ [mitochondrion] + NADP(+) [mitochondrion] | several | - | POS5 [YPL188W] | -
arm_r_0767: NAD nucleosidase nuclear (arm) | H2O + NAD => pmet_r_0767 | nucleus | - | SIR2 [YDL042C] or HST4 [YDR191W] or HST1 [YOL068C] or HST3 [YOR025W] or HST2 [YPL015C] | -
r_0767No1: NAD nucleosidase nuclear (No1) | pmet_r_0767 [nucleus] + 1.7253e-06 prot_P06700 [cytoplasm] => ADP-ribose [nucleus] + H+ [nucleus] + nicotinamide [nucleus] | several | - | SIR2 [YDL042C] | -
r_0767No2: NAD nucleosidase nuclear (No2) | pmet_r_0767 [nucleus] + 1.7253e-06 prot_P53688 [cytoplasm] => ADP-ribose [nucleus] + H+ [nucleus] + nicotinamide [nucleus] | several | - | HST4 [YDR191W] | -
r_0767No3: NAD nucleosidase nuclear (No3) | pmet_r_0767 [nucleus] + 1.7253e-06 prot_P53685 [cytoplasm] => ADP-ribose [nucleus] + H+ [nucleus] + nicotinamide [nucleus] | several | - | HST1 [YOL068C] | -
r_0767No4: NAD nucleosidase nuclear (No4) | pmet_r_0767 [nucleus] + 1.7253e-06 prot_P53687 [cytoplasm] => ADP-ribose [nucleus] + H+ [nucleus] + nicotinamide [nucleus] | several | - | HST3 [YOR025W] | -
r_0767No5: NAD nucleosidase nuclear (No5) | pmet_r_0767 [nucleus] + 1.7253e-06 prot_P53686 [cytoplasm] => ADP-ribose [nucleus] + H+ [nucleus] + nicotinamide [nucleus] | several | - | HST2 [YPL015C] | -
arm_r_0771: NADH kinase (arm) | ATP + NADH => pmet_r_0771 | cytoplasm | - | YEF1 [YEL041W] or UTR1 [YJR049C] | -
r_0771No1: NADH kinase (No1) | 1.7253e-05 prot_P32622 + pmet_r_0771 => ADP + H+ + NADPH | cytoplasm | - | YEF1 [YEL041W] | -
r_0771No2: NADH kinase (No2) | 0.00010365 prot_P21373 + pmet_r_0771 => ADP + H+ + NADPH | cytoplasm | - | UTR1 [YJR049C] | -
arm_r_0772: NADH kinase mitochondrial (arm) | ATP + NADH => pmet_r_0772 | mitochondrion | - | YEF1 [YEL041W] or UTR1 [YJR049C] or POS5 [YPL188W] | -
r_0772No1: NADH kinase mitochondrial (No1) | 1.7253e-05 prot_P32622 [cytoplasm] + pmet_r_0772 [mitochondrion] => ADP [mitochondrion] + H+ [mitochondrion] + NADPH [mitochondrion] | several | - | YEF1 [YEL041W] | -
r_0772No2: NADH kinase mitochondrial (No2) | 0.00010365 prot_P21373 [cytoplasm] + pmet_r_0772 [mitochondrion] => ADP [mitochondrion] + H+ [mitochondrion] + NADPH [mitochondrion] | several | - | UTR1 [YJR049C] | -
r_0772No3: NADH kinase mitochondrial (No3) | 1.7253e-05 prot_Q06892 [cytoplasm] + pmet_r_0772 [mitochondrion] => ADP [mitochondrion] + H+ [mitochondrion] + NADPH [mitochondrion] | several | - | POS5 [YPL188W] | -
r_0775No1: NAPRtase (No1) | H+ [mitochondrion] + nicotinate [mitochondrion] + PRPP [mitochondrion] + 0.0011111 prot_P39683 [cytoplasm] => diphosphate [mitochondrion] + nicotinic acid D-ribonucleotide [mitochondrion] | several | - | NPT1 [YOR209C] | -
arm_r_0784: nicotinamide-nucleotide adenylyltransferase (arm) | ATP + H+ + NMN => pmet_r_0784 | nucleus | - | NMA2 [YGR010W] or NMA1 [YLR328W] | -
r_0784No1: nicotinamide-nucleotide adenylyltransferase (No1) | pmet_r_0784 [nucleus] + 0.00011526 prot_P53204 [cytoplasm] => diphosphate [nucleus] + NAD [nucleus] | several | - | NMA2 [YGR010W] | -
r_0784No2: nicotinamide-nucleotide adenylyltransferase (No2) | 0.00011526 prot_Q06178 [cytoplasm] + pmet_r_0784 [nucleus] => diphosphate [nucleus] + NAD [nucleus] | several | - | NMA1 [YLR328W] | -
r_0786No1: nicotinate-nucleotide diphosphorylase (carboxylating) (No1) | 2 H+ + PRPP + quinolinate + 4.6296e-05 prot_P43619 => CO2 + diphosphate + nicotinic acid D-ribonucleotide | cytoplasm | - | BNA6 [YFR047C] | -
arm_r_0785: nicotinate-nucleotide adenylyltransferase (arm) | ATP + H+ + nicotinic acid D-ribonucleotide => pmet_r_0785 | cytoplasm | - | NMA2 [YGR010W] or NMA1 [YLR328W] | -
r_0785No1: nicotinate-nucleotide adenylyltransferase (No1) | 0.00011526 prot_P53204 + pmet_r_0785 => deamido-NAD(+) + diphosphate | cytoplasm | - | NMA2 [YGR010W] | -
r_0768No1: NAD synthase (No1) | ATP + deamido-NAD(+) + H2O + L-glutamine + 4.3403e-05 prot_P38795 => AMP + diphosphate + H+ + L-glutamate + NAD | cytoplasm | - | QNS1 [YHR074W] | -
r_0785No2: nicotinate-nucleotide adenylyltransferase (No2) | 0.00011526 prot_Q06178 + pmet_r_0785 => deamido-NAD(+) + diphosphate | cytoplasm | - | NMA1 [YLR328W] | -
r_0787No1: nicotinate-nucleotide diphosphorylase (carboxylating) (No1) | 2 H+ [mitochondrion] + PRPP [mitochondrion] + quinolinate [mitochondrion] + 4.6296e-05 prot_P43619 [cytoplasm] => CO2 [mitochondrion] + diphosphate [mitochondrion] + nicotinic acid D-ribonucleotide [mitochondrion] | several | - | BNA6 [YFR047C] | -
r_0943No1: purine-nucleoside phosphorylase (No1) | nicotinamide ribose + phosphate + 4.9603e-06 prot_Q07938 + 4.9603e-06 prot_Q04179 + 4.9603e-06 prot_Q05788 => alpha-D-ribose 1-phosphate(2-) + H+ + nicotinamide | cytoplasm | - | URH1 [YDR400W] and MEU1 [YLR017W] and PNP1 [YLR209C] | -
r_0781No1: nicotinamidase (No1) | H2O + nicotinamide + 7.3099e-05 prot_P53184 => ammonium + nicotinate | cytoplasm | - | PNC1 [YGL037C] | -
r_0774No1: NAPRtase (No1) | H+ + nicotinate + PRPP + 0.0011111 prot_P39683 => diphosphate + nicotinic acid D-ribonucleotide | cytoplasm | - | NPT1 [YOR209C] | -
r_0983No1: ribosylnicotinamide kinase (No1) | ATP + nicotinamide ribose + 0.0001634 prot_P53915 => ADP + H+ + NMN | cytoplasm | - | NRK1 [YNL129W] | -
arm_r_0783: nicotinamide-nucleotide adenylyltransferase (arm) | ATP + H+ + NMN => pmet_r_0783 | cytoplasm | - | POF1 [YCL047C] or NMA1 [YLR328W] | -
r_0783No1: nicotinamide-nucleotide adenylyltransferase (No1) | pmet_r_0783 + 0.00011526 prot_P25576 => diphosphate + NAD | cytoplasm | - | POF1 [YCL047C] | -
r_0783No2: nicotinamide-nucleotide adenylyltransferase (No2) | pmet_r_0783 + 0.00011526 prot_Q06178 => diphosphate + NAD | cytoplasm | - | NMA1 [YLR328W] | -
r_0769No1: NAD synthase (No1) | ATP [nucleus] + deamido-NAD(+) [nucleus] + H2O [nucleus] + L-glutamine [nucleus] + 4.3403e-05 prot_P38795 [cytoplasm] => AMP [nucleus] + diphosphate [nucleus] + H+ [nucleus] + L-glutamate [nucleus] + NAD [nucleus] | several | - | QNS1 [YHR074W] | -
r_0769_REVNo1: NAD synthase (reversible) (No1) | AMP [nucleus] + diphosphate [nucleus] + H+ [nucleus] + L-glutamate [nucleus] + NAD [nucleus] + 4.3403e-05 prot_P38795 [cytoplasm] => ATP [nucleus] + deamido-NAD(+) [nucleus] + H2O [nucleus] + L-glutamine [nucleus] | several | - | QNS1 [YHR074W] | -
r_0950No1: guanosine phosphorylase (No1) | guanosine [mitochondrion] + phosphate [mitochondrion] + 4.7081e-06 prot_Q05788 [cytoplasm] => alpha-D-ribose 1-phosphate(2-) [mitochondrion] + guanine [mitochondrion] | several | - | PNP1 [YLR209C] | -
r_0950_REVNo1: guanosine phosphorylase (reversible) (No1) | alpha-D-ribose 1-phosphate(2-) [mitochondrion] + guanine [mitochondrion] + 1.7581e-06 prot_Q05788 [cytoplasm] => guanosine [mitochondrion] + phosphate [mitochondrion] | several | - | PNP1 [YLR209C] | -

Genes: PHM8, SDT1, ISN1, NPY1, YEF1, UTR1, POS5, SIR2, HST4, HST1, HST3, HST2, QNS1, NPT1, PNC1, POF1, NMA1, NMA2, BNA6, URH1, MEU1, PNP1, NRK1, UGA2